Porphyrin and chlorophyll metabolism in Arabidopsis thaliana
Subsystem of Model Exported from COBRA Toolbox (LucianaMartins26/DielModels), a genome-scale metabolic model of Arabidopsis thaliana. It holds 25 reactions and 24 genes.

- Biliverdin + Reduced ferredoxin => (3Z)-Phytochromobilin + Oxidized ferredoxin in the unknownCompartment3. phytochromobilin:ferredoxin oxidoreductase, chloroplast / phytochromobilin synthase (HY2) (EC 1.3.7.4), encoded by HY2.
- Uroporphyrinogen I => 4 CO2_c + Coproporphyrinogen I in the unknownCompartment3. uroporphyrinogen decarboxylase, putative / UPD, putative (EC 4.1.1.37), no gene assigned.
- 2 5-Aminolevulinate => 2 H2O_c + Porphobilinogen in the unknownCompartment3. porphobilinogen synthase, putative / delta-aminolevulinic acid dehydratase, putative (EC 4.2.1.24), encoded by hemb2 or HEMB1.
- H2O_c + 4 Porphobilinogen => Hydroxymethylbilane + 4 NH3_c in the unknownCompartment3. hydroxymethylbilane synthase (porphobilinogen deaminase, chloroplast) (pre-uroporphyrinogen synthase) (EC 2.5.1.61), encoded by HEMC.
- Hydroxymethylbilane => H2O_c + Uroporphyrinogen III in the unknownCompartment3. 4.2.1.75, no gene assigned.
- ATP_c + H2O_c + Magnesium + Protoporphyrin => ADP_c + 2 H+_c + Magnesium protoporphyrin + Orthophosphate_c in the unknownCompartment3. magnesium-chelatase subunit chlD, chloroplast, putative / Mg-protoporphyrin IX chelatase, putative (CHLD) (EC 6.6.1.1), encoded by ALB1 or CHLI1 or GUN5.
- H+_c + NADPH + Protochlorophyllide => Chlorophyllide + NADP+ in the unknownCompartment3. protochlorophyllide reductase C, chloroplast / PCR C / NADPH-protochlorophyllide oxidoreductase C (PORC) (EC 1.3.1.33), no gene assigned.
- Chlorophyllide + Phytyl diphosphate => Chlorophyll a_c + Pyrophosphate_c in the unknownCompartment3. chlorophyll synthetase, putative (EC 2.5.1.62), encoded by G4.
- Chlorophyll a_c + H2O_c => Chlorophyllide + Phytol in the unknownCompartment3. coronatine-responsive protein / coronatine-induced protein 1 (CORI1) (EC 3.1.1.14), encoded by CLH1 or CLH2.
- H+_c + L-Glutamyl-tRNA(Glu)_c + NADPH => (S)-4-Amino-5-oxopentanoate + NADP+ + tRNA(Glu)_c in the unknownCompartment3. glutamyl-tRNA reductase 2 / GluTR (HEMA2) (EC 1.2.1.70), encoded by HEMA2 or HEMA1 or HEMA3.
- (S)-4-Amino-5-oxopentanoate => 5-Aminolevulinate in the unknownCompartment3. glutamate-1-semialdehyde 2,1-aminomutase 2 (GSA 2) / glutamate-1-semialdehyde aminotransferase 2 (GSA-AT 2) (EC 5.4.3.8), encoded by GSA2 or GSA1.
- ATP_c + L-Glutamate_c + tRNA(Glu)_c => AMP_c + L-Glutamyl-tRNA(Glu)_c + Pyrophosphate_c in the unknownCompartment3. glutamate-tRNA ligase (glutamyl-tRNA synthetase) (GluRS), putative (EC 6.1.1.24), no gene assigned.
- H+_c + Magnesium protoporphyrin monomethyl ester + NADPH + Oxygen_c <=> 13(1)-Hydroxy-magnesium-protoporphyrin IX 13-monomethyl ester + H2O_c + NADP+ in the unknownCompartment3. dicarboxylate diiron protein, putative (Crd1) (EC 1.14.13.81), encoded by CRD1.
- 13(1)-Hydroxy-magnesium-protoporphyrin IX 13-monomethyl ester + H+_c + NADPH + Oxygen_c <=> 13(1)-Oxo-magnesium-protoporphyrin IX 13-monomethyl ester + 2 H2O_c + NADP+ in the unknownCompartment3. dicarboxylate diiron protein, putative (Crd1) (EC 1.14.13.81), encoded by CRD1.
- 13(1)-Oxo-magnesium-protoporphyrin IX 13-monomethyl ester + H+_c + NADPH + Oxygen_c <=> Divinylprotochlorophyllide + 2 H2O_c + NADP+ in the unknownCompartment3. dicarboxylate diiron protein, putative (Crd1) (EC 1.14.13.81), encoded by CRD1.
- Divinylprotochlorophyllide + H+_c + NADPH => Divinyl chlorophyllide a + NADP+ in the unknownCompartment3. protochlorophyllide reductase C, chloroplast / PCR C / NADPH-protochlorophyllide oxidoreductase C (PORC) (EC 1.3.1.33), no gene assigned.
- Magnesium protoporphyrin + S-Adenosyl-L-methionine => Magnesium protoporphyrin monomethyl ester + S-Adenosyl-L-homocysteine in the unknownCompartment3. magnesium-protoporphyrin O-methyltransferase, putative / magnesium-protoporphyrin IX methyltransferase, putative (EC 2.1.1.11), no gene assigned.
- 2 S-Adenosyl-L-methionine + Uroporphyrinogen III => Precorrin 2 + 2 S-Adenosyl-L-homocysteine in the unknownCompartment3. urophorphyrin III methylase (gb|AAB92676.1) (EC 2.1.1.107), encoded by UPM1.
- Uroporphyrinogen III => 4 CO2_c + Coproporphyrinogen III in the unknownCompartment3. uroporphyrinogen decarboxylase, putative / UPD, putative (EC 4.1.1.37), no gene assigned.
- Coproporphyrinogen III + Oxygen_c => 2 CO2_c + 2 H2O_c + Protoporphyrinogen IX in the unknownCompartment3. coproporphyrinogen III oxidase, putative / coproporphyrinogenase, putative / coprogen oxidase, putative (EC 1.3.3.3), encoded by LIN2.
- 3 Oxygen_c + 2 Protoporphyrinogen IX => 6 H2O_c + 2 Protoporphyrin in the unknownCompartment3. protoporphyrinogen oxidase (PPOX) (EC 1.3.3.4), encoded by PPOX or HEMG2.
- Fe2+ + Protoporphyrin => 2 H+_c + Heme in the unknownCompartment3. ferrochelatase II (EC 4.99.1.1), encoded by FC1.
- Heme => Heme O in the unknownCompartment3. COX10 (CYTOCHROME C OXIDASE 10); prenyltransferase (EC 2.5.1.-), encoded by COX10.
- Heme O => Heme A in the unknownCompartment3. COX15 (CYTOCHROME C OXIDASE 15)  [SP:Q9FKT8_ARATH], encoded by COX15.
- Coproporphyrinogen III + 2 S-Adenosyl-L-methionine => 2 5'-Deoxyadenosine + 2 CO2_c + 2 L-Methionine + Protoporphyrinogen IX in the unknownCompartment3. coproporphyrinogen oxidase - related (EC 1.3.99.22), encoded by AT5G63290.

Genes: hemb2, HEMB1, HEMC, FC1, GSA2, GSA1, UPM1, LIN2, PPOX, HEMG2, HY2, ALB1, CHLI1, GUN5, HEMA2, HEMA1, HEMA3, CLH1, CLH2, CRD1, G4, AT5G63290, COX10, COX15